# Nitrogen metabolism - Rhizobium sp. K102
KEGG pathway rhik00910
Organism: Rhizobium sp. K102 (Prokaryotes > Bacteria > Alphaproteobacteria > Rhizobium)
Derived from the reference map by orthology, which does not show that the pathway is active here.
Only part of this genome's gene assignments is listed here.
Class: Metabolism > Energy metabolism

Assimilatory nitrate reduction, nitrate => ammonia (module M00531, complete in this genome)
1) Nitrate => Nitrite. Reaction R00791 or R00794 or R00796 or R00798.
2) Nitrite => Ammonia. Ammonia + 3 NAD+ + 2 H2O <=> Nitrite + 3 NADH + 3 H+ (R00787, EC 1.7.1.4). Catalysed by nitrite reductase [NAD(P)H] large subunit: nirB (MHI61_14500). Alternatively: Ammonia + 3 NADP+ + 2 H2O <=> Nitrite + 3 NADPH + 3 H+ (R00789, EC 1.7.1.4). Catalysed by nitrite reductase [NAD(P)H] large subunit: nirB.

Further reactions
Nitrogen => Ammonia. 16 ATP + Nitrogen + 8 Reduced ferredoxin + 8 H+ + 16 H2O <=> 16 Orthophosphate + 16 ADP + 8 Oxidized ferredoxin + 2 Ammonia + Hydrogen (R05185, EC 1.18.6.1). Catalysed by nitrogenase iron protein NifH: nifH (MHI61_01520).
L-Glutamate <=> Ammonia. L-Glutamate + NADP+ + H2O <=> 2-Oxoglutarate + Ammonia + NADPH + H+ (R00248, EC 1.4.1.13). Catalysed by glutamate synthase (NADPH) large chain: gltB (MHI61_26800); glutamate synthase (NADPH) small chain: MHI61_26805.
L-Glutamine => L-Glutamate. 2 L-Glutamate + NADP+ <=> L-Glutamine + 2-Oxoglutarate + NADPH + H+ (R00114, EC 1.4.1.13). Catalysed by glutamate synthase (NADPH) large chain: gltB; glutamate synthase (NADPH) small chain: MHI61_26805.

Other genes on the map
ntrB (MHI61_28775): nitrate/nitrite transport system permease protein [K15577]

Modules complete in this genome
Assimilatory nitrate reduction, nitrate => ammonia (M00531)
